Shewanella_sediminis_HAW-EB3_SEED_model (yw595/SEED): Methionine Biosynthesis
Organism: Shewanella sediminis
20 reactions and 18 genes.

1. O-Acetyl-L-homoserine acetate-lyase (adding methanethiol), EC 2.5.1.49
   H2S2O3 + O-Acetyl-L-homoserine + trdrd <=> Acetate + Sulfite + Homocysteine + trdox  (cytosol)
   Genes: peg.3495

2. O-Acetyl-L-homoserine succinate-lyase (adding cysteine), EC 2.5.1.49
   L-Cysteine + O-Acetyl-L-homoserine <=> Acetate + Cystathionine  (cytosol)
   Genes: peg.4301

3. cysteine synthase (Thiosulfate), EC 4.2.99.8
   H2S2O3 + O-Acetyl-L-serine + trdrd <=> Acetate + Sulfite + L-Cysteine + trdox  (cytosol)
   Genes: (peg.1832) or (peg.711)

4. O-Succinyl-L-homoserine succinate-lyase (adding cysteine), EC 4.2.99.9
   Succinate + Cystathionine <=> L-Cysteine + O-Succinyl-L-homoserine  (cytosol)
   Genes: peg.4301

5. O-Succinyl-L-homoserine succinate-lyase (adding cysteine), EC 2.5.1.48
   H2O + O-Succinyl-L-homoserine => NH3 + Succinate + H+ + 2-Oxobutyrate  (cytosol)
   Genes: peg.4301

6. O-Succinyl-L-homoserine succinate-lyase (adding cysteine), EC 2.5.1.48
   H2S + O-Succinyl-L-homoserine <=> Succinate + H+ + Homocysteine  (cytosol)
   Genes: peg.3495

7. 5-Methyltetrahydropteroyltri-L-glutamate:L-homocysteine, EC 2.1.1.14
   Homocysteine + 5-Methyltetrahydropteroyltri-L-glutamate <=> L-Methionine + Tetrahydropteroyltri-L-glutamate  (cytosol)
   Genes: peg.3775

8. ATP:L-methione S-adenosyltransferase, EC 2.5.1.6
   H2O + ATP + L-Methionine => Phosphate + PPi + S-Adenosyl-L-methionine  (cytosol)
   Genes: peg.918

9. 5-Methyltetrahydrofolate:L-homocysteine S-methyltransferase, EC 2.1.1.14
   Homocysteine + 5-Methyltetrahydrofolate <=> L-Methionine + Tetrahydrofolate  (cytosol)
   Genes: peg.3973

10. S-(5-deoxy-D-ribos-5-yl)-L-homocysteine homocysteine-lyase, EC 4.4.1.21
   S-Ribosylhomocysteine <=> Homocysteine + 4-5-dihydroxy-2-3-pentanedione  (cytosol)
   Genes: peg.3650

11. Cystathionine L-homocysteine-lyase (deaminating), EC 4.4.1.8
   H2O + Cystathionine => NH3 + Pyruvate + Homocysteine  (cytosol)
   Genes: peg.2672

12. 5-methyltetrahydrofolate:NAD+ oxidoreductase, EC 1.5.1.20
   NAD + 5-Methyltetrahydrofolate <=> NADH + H+ + 5-10-Methylenetetrahydrofolate  (cytosol)
   Genes: peg.4299

13. 5-methyltetrahydrofolate:NADP+ oxidoreductase, EC 1.5.1.20
   NADP + 5-Methyltetrahydrofolate <=> NADPH + H+ + 5-10-Methylenetetrahydrofolate  (cytosol)
   Genes: peg.4299

14. L-Homoserine:NADP+ oxidoreductase, EC 1.1.1.3
   NADP + L-Homoserine <=> NADPH + H+ + L-Aspartate4-semialdehyde  (cytosol)
   Genes: (peg.1242) or (peg.4300)

15. O-Acetyl-L-homoserine acetate-lyase (adding methanethiol), EC 2.5.1.49
   H2S + O-Acetyl-L-homoserine => Acetate + H+ + Homocysteine  (cytosol)
   Genes: peg.3495

16. serine O-acetyltransferase, EC 2.3.1.30
   Acetyl-CoA + L-Serine => CoA + O-Acetyl-L-serine  (cytosol)
   Genes: (peg.3068) or (peg.4437)

17. O3-Acetyl-L-serine acetate-lyase (adding hydrogen sulfide), EC 2.5.1.65
   H2S + O-Acetyl-L-serine => Acetate + H+ + L-Cysteine  (cytosol)
   Genes: (peg.1832) or (peg.711)

18. ATP:L-homoserine O-phosphotransferase, EC 2.7.1.39
   ATP + L-Homoserine <=> ADP + O-Phospho-L-homoserine  (cytosol)
   Genes: (peg.1243) or (peg.2408)

19. S-Adenosyl-L-homocysteine homocysteinylribohydrolase, EC 3.2.2.9
   H2O + S-Adenosyl-homocysteine <=> Adenine + S-Ribosylhomocysteine  (cytosol)
   Genes: peg.1180

20. Succinyl-CoA:L-homoserine O-succinyltransferase, EC 2.3.1.46
   Succinyl-CoA + L-Homoserine => CoA + O-Succinyl-L-homoserine  (cytosol)
   Genes: peg.1565

Genes: peg.3495, peg.4299, peg.3775, peg.1242, peg.4300, peg.4301, peg.3068, peg.4437, peg.1832, peg.711, peg.1243, peg.2408, peg.2672, peg.1180, peg.3650, peg.918, peg.3973, peg.1565